AGORA 1.03 Clostridium saccharogumia DSM 17460: Tyrosine metabolism
Organism: Clostridium saccharogumia DSM 17460
4 reactions and 11 genes.

1. 3, 4-Dihydroxyphenylethyleneglycol:NAD+ Oxidoreductase (34DHOXPEGOX), EC 1.1.1.1
   3,4-Dihydroxymandelaldehyde + H+ + NADH ⇌ 3,4-Dihydroxyphenylethyleneglycol + NAD+  (cytosol)
   Genes: g.240337.CDS.508 or g.240337.CDS.748 or g.240337.CDS.1312

2. prephenate dehydrogenase (PPND), EC 1.3.1.12
   NAD+ + Prephenate → 3-(4-hydroxyphenyl)pyruvate + CO2 + NADH  (cytosol)
   Genes: g.240337.CDS.2133

3. Tyrosine Transaminase (TYRTA), EC 2.6.1.1, 2.6.1.5, 2.6.1.57
   2-Oxoglutarate + L-tyrosine ⇌ 3-(4-hydroxyphenyl)pyruvate + L-glutamate(1-)  (cytosol)
   Genes: (g.240337.CDS.1038 or g.240337.CDS.1259 or g.240337.CDS.197 or g.240337.CDS.2 or g.240337.CDS.2307 or g.240337.CDS.2784) or (unknown gene and g.240337.CDS.1944)

4. PrephenateNADP+ oxidoreductase(decarboxylating) (PPND2), EC 1.3.1.13
   NADP+ + Prephenate → 3-(4-hydroxyphenyl)pyruvate + CO2 + NADPH  (cytosol)
   Genes: g.240337.CDS.2133